One subsystem of 1196186.3 (emmamglass/PATHGENN), a genome-scale metabolic model of Listeria monocytogenes serotype 1/2a str. 08-7669: 48 reactions and 52 genes.
The model file names no subsystems; reactions are grouped by the subsystem or pathway that their identifiers have in BiGG, VMH, KEGG or MetaCyc, so a group may be only a fragment of its pathway.
Identifiers like paa:Paes_2027 are KEGG genes, often of other species, which seem to stand in for this genome's matching genes.

1. Atp-Dependent Ferredoxin:Protochlorophyllide-A 7,8-Oxidoreductase, EC 1.18.-.-, 1.3.7.7
   Protochlorophyllide + H2O + ATP + H+ <-> Chlorophyllide + ADP + Phosphate  (cytosol)
   Genes: paa:Paes_2027

2. 3-vinylbacteriochlorophyllide-a:ferredoxin oxidoreductase
   2 H+ + Chlorophyllide + Reducedferredoxin <-> 2-deacetyl-2-vinyl bacteriochlorophyllide a + Oxidizedferredoxin  (cytosol)
   Genes: mpur:MARPU_13275

3. 3-hydroxyethylbacteriochlorophyllide-a:ferredoxin oxidoreductase
   2-devinyl-2-hydroxyethylchlorophyllide a + 2 H+ + Reducedferredoxin <-> 3-Hydroxyethylbacteriochlorophyllide a + Oxidizedferredoxin  (cytosol)
   Genes: mpur:MARPU_13275

4. CobT, EC 2.4.2.21
   Dimethylbenzimidazole + Nicotinate ribonucleotide <-> Niacin + H+ + alpha-Ribazole 5'-phosphate  (cytosol)
   Genes: bpsa:BBU_1201

5. alpha-ribazole 5-phosphate phosphatase, EC 3.1.3.73
   alpha-Ribazole 5'-phosphate + H2O -> alpha-Ribazole + Phosphate  (cytosol)
   Genes: thep:DYI95_010310 or sace:GIY23_07320 or lmn:LM5578_1222 or lba:Lebu_0267 or cig:E7741_09155

6. Cobs, EC 2.7.8.26
   Adenosylcobinamide-GDP + alpha-Ribazole <-> H+ + GMP + Calomide  (cytosol)
   Genes: lmn:LM5578_1221

7. Atp:Cob(I)Alamin Co-Beta-Adenosyltransferase, EC 2.5.1.17
   Cbl + ATP <-> Calomide + Triphosphate  (cytosol)
   Genes: lmn:LM5578_1254 or lmn:LM5578_1282 or tto:Thethe_02117

8. ATP:cobinamide Cobeta-adenosyltransferase, EC 2.5.1.17
   Cobinamide + ATP <-> Adenosyl cobinamide + Triphosphate  (cytosol)
   Genes: lmn:LM5578_1282 or tto:Thethe_02117

9. ATP:cob(I)yrinic acid-a,c-diamide Cobeta-adenosyltransferase, EC 2.5.1.17
   Cob(I)yrinate diamide + ATP <-> Adenosyl cobyrinate diamide + Triphosphate  (cytosol)
   Genes: lmn:LM5578_1282 or tto:Thethe_02117

10. adenosylcobyric acid synthase (glutamine-hydrolysing), EC 6.3.5.10
   4 H2O + 4 ATP + 4 L-Glutamine + Adenosyl cobyrinate diamide <-> Adenosylcobyric acid + 4 ADP + 4 Phosphate + 4 L-Glutamate + 4 H+  (cytosol)
   Genes: lmn:LM5578_1281

11. Cobyrinate:L-Glutamine Amido-Ligase (Adp-Forming), EC 6.3.5.11
   2 H2O + 2 ATP + 2 L-Glutamine + Cobyrinate <-> Cob(II)yrinate diamide + 2 ADP + 2 Phosphate + 2 L-Glutamate + 2 H+  (cytosol)
   Genes: lmn:LM5578_1264

12. rxn06887, EC 6.3.5.9
   2 H2O + 2 ATP + 2 L-Glutamine + Hydrogenobyrinate <-> Hydrogenobyrinate diamide + 2 ADP + 2 Phosphate + 2 L-Glutamate + 2 H+  (cytosol)
   Genes: lmn:LM5578_1264

13. Adenosylcobinamide-Phosphate Synthase, EC 6.3.1.10
   ATP + (R)-1-Aminopropan-2-yl phosphate + Adenosylcobyric acid <-> ADP + Phosphate + H+ + Adenosyl cobinamide phosphate  (cytosol)
   Genes: lmn:LM5578_1265

14. rxn04413, EC 2.7.1.156
   GTP + Adenosyl cobinamide <-> Adenosyl cobinamide phosphate + GDP + H+  (cytosol)
   Genes: adg:Adeg_1704 or lmo:lmo1147

15. Adenosyl cobinamide phosphate guanyltransferase, EC 2.7.7.62
   GTP + Adenosyl cobinamide phosphate <-> Adenosylcobinamide-GDP + PPi  (cytosol)
   Genes: adg:Adeg_1704 or lmo:lmo1147

16. Adenosyl cobinamide kinase, EC 2.7.1.156
   Adenosyl cobinamide + ATP <-> Adenosyl cobinamide phosphate + ADP + H+  (cytosol)
   Genes: adg:Adeg_1704 or lmo:lmo1147

17. adenosylcobyric acid:(R)-1-aminopropan-2-ol ligase (ADP-forming), EC 6.3.1.10
   1-Aminopropan-2-ol + ATP + Adenosylcobyric acid <-> ADP + Phosphate + H+ + Adenosyl cobinamide  (cytosol)
   Genes: lmn:LM5578_1265

18. (S)-4-Amino-5-oxopentanoate 4,5-aminomutase, EC 5.4.3.8
   L-Glutamate1-semialdehyde <-> 5-Aminolevulinate  (cytosol)
   Genes: lmn:LM5578_1699 or lmn:LM5578_1832

19. 5-Aminolevulinate hydro-lyase(adding 5-aminolevulinate and, EC 4.2.1.24
   2 5-Aminolevulinate -> Porphobilinogen + 2 H2O + H+  (cytosol)
   Genes: lmn:LM5578_1700

20. (4-[2-carboxyethyl]-3-[carboxymethyl]pyrrol-2-yl)methyltransferase (hydrolysing), EC 2.5.1.61, 4.3.1.8
   H2O + 4 Porphobilinogen -> 4 NH3 + Hydroxymethylbilane  (cytosol)
   Genes: lmo:lmo1556

21. Hydroxymethylbilane hydro-lyase(cyclizing), EC 4.2.1.75
   Hydroxymethylbilane <-> H2O + UroporphyrinogenIII  (cytosol)
   Genes: lmn:LM5578_1701 or ial:IALB_0540 or lmn:LM5578_1274

22. Uroporphyrinogen Methyltransferase, EC 2.1.1.107
   UroporphyrinogenIII + 2 S-Adenosyl-L-methionine <-> 2 S-Adenosyl-homocysteine + H+ + Precorrin 2  (cytosol)
   Genes: hhk:HH1059_16390 or lmn:LM5578_1274

23. Precorrin 5 <=> Precorrin 6X, EC 2.1.1.152
   Precorrin 5 + H2O + S-Adenosyl-L-methionine <-> Acetate + Precorrin 6A + S-Adenosyl-homocysteine + 2 H+  (cytosol)
   Genes: mbry:B1812_16085

24. S-Adenosyl-L-Methionine:Cobalt-Precorrin-5B (C1)-Methyltransferase, EC 2.1.1.195
   Cobalt-precorrin 5B + S-Adenosyl-L-methionine <-> Cobalt-precorrin 6 + S-Adenosyl-homocysteine + H+  (cytosol)
   Genes: fpr:FP2_02770 or pth:PTH_0951 or lmn:LM5578_1267 or fpa:FPR_29210

25. S-Adenosyl-L-methionine:precorrin-3B C17-methyltransferase, EC 2.1.1.131
   Precorrin 3B + S-Adenosyl-L-methionine <-> Precorrin 4 + S-Adenosyl-homocysteine + 2 H+  (cytosol)
   Genes: lmn:LM5578_1272

26. precorrin-3B C17-methyltransferase, EC 2.1.1.131
   Cobalt-precorrin 3 + S-Adenosyl-L-methionine <-> Cobalt-precorrin 4 + S-Adenosyl-homocysteine + H+  (cytosol)
   Genes: lmn:LM5578_1272

27. S-adenosyl-L-methionine:precorrin-4 C11 methyltransferase, EC 2.1.1.133
   S-Adenosyl-L-methionine + Precorrin 4 <-> Precorrin 5 + S-Adenosyl-homocysteine + H+  (cytosol)
   Genes: lmo:lmo1197

28. Precorrin-4 C11-Methyltransferase, EC 2.1.1.133
   S-Adenosyl-L-methionine + Cobalt-precorrin 4 <-> Cobalt-precorrin 5 + S-Adenosyl-homocysteine  (cytosol)
   Genes: lmo:lmo1197

29. S-Adenosyl-L-methionine:precorrin-4 C20-methyltransferase, EC 2.1.1.130
   S-Adenosyl-L-methionine + Precorrin 2 <-> Precorrin 3A + S-Adenosyl-homocysteine + H+  (cytosol)
   Genes: lmn:LM5578_1276

30. S-adenosyl-L-methionine:cobalt-factor-II C20-methyltransferase, EC 2.1.1.151
   S-Adenosyl-L-methionine + Cobalt-precorrin 2 <-> Cobalt-factor III + S-Adenosyl-homocysteine + H+  (cytosol)
   Genes: lmn:LM5578_1276

31. Cobalt-Precorrin5A Hydrolase, EC 3.7.1.12
   H2O + Cobalt-precorrin 5 <-> H+ + Acetaldehyde + Cobalt-precorrin 5B  (cytosol)
   Genes: lmn:LM5578_1271

32. precorrin-6A reductase, EC 1.3.1.54
   NADPH + 2 H+ + Cobalt-precorrin 6 <-> Cobalt-precorrin 6B + NADP  (cytosol)
   Genes: lmo:lmo1200

33. precorrin-6Y:NADP+ oxidoreductase, EC 1.3.1.54
   Precorrin 6B + NADP <-> Precorrin 6A + NADPH + H+  (cytosol)
   Genes: lmo:lmo1200

34. S-Adenosyl-L-methionine:uroporphyrin-III C-methyltransferase, EC 1.3.1.76
   Precorrin 2 + NAD <-> NADH + 2 H+ + Sirohydrochlorin  (cytosol)
   Genes: hhk:HH1059_16390 or lmr:LMR479A_1162

35. Anaerobic Cobalt Chelatase, EC 4.99.1.3
   Co2+ + Sirohydrochlorin <-> Cobalt-precorrin 2 + 2 H+  (cytosol)
   Genes: kal:KALB_1452 or lgo:JCM16774_2166 or lmn:LM5578_1275

36. Sirohydrochlorin Ferrochelatase, EC 4.99.1.4
   Sirohydrochlorin + Fe2+ <-> Siroheme + 2 H+  (cytosol)
   Genes: hhk:HH1059_16390 or lmr:LMR479A_1162

37. Uroporphyrinogen Iii Decarboxylase, EC 4.1.1.37
   4 H+ + UroporphyrinogenIII -> 4 CO2 + CoproporphyrinogenIII  (cytosol)
   Genes: lmo:lmo2212

38. Coproporphyrinogen-Iii:S-Adenosyl-L-Methionine Oxidoreductase(Decarboxylating), EC 1.3.98.3, 1.3.99.22
   CoproporphyrinogenIII + 2 S-Adenosyl-L-methionine <-> ProtoporphyrinogenIX + 2 5'-Deoxyadenosine + 2 CO2 + 2 L-Methionine  (cytosol)
   Genes: csr:Cspa_c34350 or bwh:A9C19_05950

39. Protoporphyrinogen Oxidase (Ppox), EC 1.3.3.4
   3 O2 + 2 ProtoporphyrinogenIX <-> 6 H2O + 2 Protoporphyrin  (cytosol)
   Genes: lmo:lmo0884

40. Magnesium-protoporphyrin IX chelatase, EC 6.6.1.1
   Mg + Protoporphyrin + H2O + ATP <-> Mg-protoporphyrin IX + ADP + Phosphate + 3 H+  (cytosol)
   Genes: gvi:gvip115 or mka:MK0192

41. FCLT, EC 4.99.1.1
   Protoporphyrin + Fe2+ <-> Heme + 2 H+  (cytosol)
   Genes: aaci:ASQ49_08020 or lmn:LM5578_2414

42. Heme O Biosynthesis, EC 2.5.1.-
   H2O + Heme + Farnesyldiphosphate <-> hemeO + PPi + H+  (cytosol)
   Genes: lmn:LM5578_2258

43. precorrin-8X methylmutase, EC 5.4.1.2, 5.4.99.60
   Cobalt-precorrin 8 <-> Cobyrinate + H+  (cytosol)
   Genes: lmn:LM5578_1266

44. Precorrin 8X 11,12-methylmutase, EC 5.4.1.2, 5.4.99.61
   Precorrin 8 + 3 H+ <-> Hydrogenobyrinate  (cytosol)
   Genes: lmn:LM5578_1266

45. Ferroxidase, Iron Ii:Oxygen Oxidoreductase, EC 1.16.3.1
   4 Fe2+ + O2 + 4 H+ <-> 4 fe3 + 2 H2O  (cytosol)
   Genes: smt:Smal_1283

46. threonine-phosphate synthase, EC 2.7.1.-, 2.7.1.177
   ATP + L-Threonine <-> L-Threonine phosphate + ADP + H+  (cytosol)
   Genes: lmn:LM5578_1243

47. L-threonine-O-3-phosphate carboxy-lyase, EC 4.1.1.81
   L-Threonine phosphate + H+ -> (R)-1-Aminopropan-2-yl phosphate + CO2  (cytosol)
   Genes: lmn:LM5578_1242

48. RXN-10642, EC 4.1.1.37
   UroporphyrinogenI + 4 H+ -> CoproporphyrinogenI + 4 CO2  (cytosol)
   Genes: lmo:lmo2212

Genes: paa:Paes_2027, thep:DYI95_010310, sace:GIY23_07320, lmn:LM5578_1222, lba:Lebu_0267, cig:E7741_09155, bpsa:BBU_1201, csr:Cspa_c34350, bwh:A9C19_05950, mbry:B1812_16085, lmn:LM5578_1699, lmn:LM5578_1832, lmn:LM5578_1254, lmn:LM5578_1282, tto:Thethe_02117, kal:KALB_1452, lgo:JCM16774_2166, lmn:LM5578_1275, fpr:FP2_02770, pth:PTH_0951, lmn:LM5578_1267, fpa:FPR_29210, lmn:LM5578_1266, gvi:gvip115, mka:MK0192, smt:Smal_1283, aaci:ASQ49_08020, lmn:LM5578_2414, lmn:LM5578_1221, lmn:LM5578_2258, lmn:LM5578_1281, hhk:HH1059_16390, lmr:LMR479A_1162, lmn:LM5578_1274, lmo:lmo0884, lmn:LM5578_1264, lmn:LM5578_1272, adg:Adeg_1704, lmo:lmo1147, lmn:LM5578_1243, lmo:lmo2212, lmo:lmo1197, lmn:LM5578_1271, lmn:LM5578_1276, lmo:lmo1200, lmn:LM5578_1700, mpur:MARPU_13275, lmn:LM5578_1242, lmn:LM5578_1265, lmn:LM5578_1701, ial:IALB_0540, lmo:lmo1556

Subsystem: Porphyrin and chlorophyll metabolism